Central Metabolism in an organism or community that the file does not name
Subsystem of SRR9205783.asm1 (Gibbons-Lab/2021_microbiome_course_data), a genome-scale metabolic model of an organism or community that the file does not name. It holds 7 reactions and 8 genes.
The model file names no subsystems; reactions are grouped by the subsystem or pathway that their identifiers have in BiGG, VMH, KEGG or MetaCyc, so a group may be only a fragment of its pathway.

- 3-Hydroxypropanal + H+ + Nicotinamide adenine dinucleotide - reduced ⇌ 1,3-Propanediol + Nicotinamide adenine dinucleotide in the cytosol. 1,3-propanediol dehydrogenase (EC 1.1.1.202), encoded by k141_16_28. Rhea 23188, 23189; KEGG R03119; MetaNetX MNXR94691.
- Butanoyl-CoA ⇌ Isobutyryl-CoA in the cytosol. Isobutyryl-CoA mutase (EC 5.4.99.13), encoded by k141_19_61. Rhea 13141, 13142; KEGG R01181; MetaNetX MNXR100777.
- Myo-Inositol + Nicotinamide adenine dinucleotide → 2-Inosose + H+ + Nicotinamide adenine dinucleotide - reduced in the cytosol. Inositol 2-dehydrogenase (EC 1.1.1.18), encoded by k141_115_53. Rhea 16949, 16950; KEGG R01183; MetaNetX MNXR100842.
- Acetoacetate + Succinyl-CoA ⇌ Acetoacetyl-CoA + Succinate in the cytosol. 3-oxoacid CoA-transferase (Succinyl-CoA: acetoacetate) (EC 2.8.3.5), encoded by k141_70_11. Rhea 25480, 25481; KEGG R00410; MetaNetX MNXR102148.
- 2 H+ [periplasm] + Menaquinone 8 [cytosol] + Succinate [cytosol] → Fumarate [cytosol] + 2 H+ [cytosol] + Menaquinol 8 [cytosol]. Fumarate reductase / succinate dehydrogenase (irreversible) (periplasmic, membrane potential dissipating), encoded by k141_12_94 and k141_12_95 and k141_12_96. MetaNetX MNXR99638.
- ATP + Phosphate + Pyruvate → AMP + H+ + Phosphoenolpyruvate + Diphosphate in the cytosol. Pyruvate,phosphate dikinase. (EC 2.7.9.1), encoded by k141_110_42. Rhea 10756, 10757; KEGG R00206; MetaNetX MNXR103107.
- Vinylacetyl-CoA ⇌ Crotonoyl-CoA in the cytosol. Vinylacetyl-CoA Delta-isomerase (EC 5.3.3.3), no gene assigned. Rhea 10572, 10573; KEGG R03031; MetaNetX MNXR105181.